1496.3076.PATRIC.KEGGprot.bhi (csbl/cdifficile_diet_interactions): beta-Alanine metabolism
Organism: an organism or community that the file does not name
4 reactions and 4 genes.
The model file names no subsystems; reactions are grouped by the subsystem or pathway that their identifiers have in BiGG, VMH, KEGG or MetaCyc, so a group may be only a fragment of its pathway.
Gene identifiers with a prefix, such as psyt:DSAG12_01122, appear to be sequence matches in KEGG and can belong to other species.

- Acrylyl-CoA + FADH2 → FAD + Propionyl-CoA in the cytosol. Propanoyl-Coa:(Acceptor) 2,3-Oxidoreductase (EC 1.3.99.3), encoded by psyt:DSAG12_01122.
- 3-Aminopropanal + H2O + NAD ⇌ NADH + 2 H+ + beta-Alanine in the cytosol. 3-aminopropanal:NAD+ oxidoreductase (EC 1.2.1.-, 1.2.1.19, 1.2.1.3), encoded by cdc:CD196_2070.
- beta-Alanine + 2-Oxoglutarate ⇌ L-Glutamate + 3-Oxopropanoate in the cytosol. 3-Aminopropanoate:2-oxoglutarate aminotransferase (EC 2.6.1.19, 2.6.1.55), encoded by cdf:CD630_21580.
- ATP + beta-Alanine + Pantoate → PPi + AMP + 2 H+ + PAN in the cytosol. Pantoate:Beta-Alanine Ligase (Amp-Forming) (EC 6.3.2.1), encoded by cdf:CD630_15120.